Results_151015_negative_control_0.25_iMM904_NADcorrected_1127_FTHFLm (tlawrence3/Tasmanian-Devil): Glycine, serine and threonine metabolism
Organism: Saccharomyces cerevisiae S288C
3 reactions and 5 genes.
The model file names no subsystems; reactions are grouped by the subsystem or pathway that their identifiers have in BiGG, VMH, KEGG or MetaCyc, so a group may be only a fragment of its pathway.

- L_Serine + 5 6 7 8 Tetrahydrofolate <-> Glycine + H2O + 5 10 Methylenetetrahydrofolate in the mitochondrion. Glycine hydroxymethyltransferase  reversible  mitochondrial (EC 2.1.2.1), encoded by SHM1 [YBR263W].
- Glycine + H + Lipoamide <-> S_aminomethyldihydrolipoamide + CO2 in the mitochondrion. Glycine cleavage complex  lipoamide   mitochondrial (EC 1.4.4.2), encoded by GCV1 [YDR019C] and GCV2 [YMR189W] and GCV3 [YAL044C] and LPD1 [YFL018C].
- S_aminomethyldihydrolipoamide + 5 6 7 8 Tetrahydrofolate -> Dihydrolipoamide + 5 10 Methylenetetrahydrofolate + Ammonium in the mitochondrion. Glycine cleavage system  lipoamide  irreversible  mitochondrial (EC 2.1.2.10), encoded by GCV1 [YDR019C] and GCV2 [YMR189W] and GCV3 [YAL044C] and LPD1 [YFL018C].

Genes: GCV1, GCV2, GCV3, LPD1, SHM1